Organism: Bos taurus
Category: Metabolic
Propagated by homology from PW017729

## Summary
A triglyceride (TG, triacylglycerol, TAG, or triacylglyceride) is an ester derived from glycerol and three fatty acids. Triglycerides are the main constituents of body fat in humans and other animals, as well as vegetable fat. They are also present in the blood to enable the bidirectional transference of adipose fat and blood glucose from the liver, and are a major component of human skin oils. (Wikipedia) De novo biosynthesis of triglycerides is also known as the phosphatidic acid pathway, and it is mainly associated with the liver and adipose tissue. All membrane-localized enzymes are coloured dark green in the image. First, dihydroxyacetone phosphate (or glycerone phosphate) from glycolysis is used by the cytosolic enzyme glycerol-3-phosphate dehydrogenase [NAD(+)] to synthesize sn-glycerol 3-phosphate. Second, the mitochondrial outer membrane enzyme glycerol-3-phosphate acyltransferase esterifies an acyl-group to the sn-1 position of sn-glycerol 3-phosphate to form 1-acyl-sn-glycerol 3-phosphate (lysophosphatidic acid or LPA). The next three steps are localized to the endoplasmic reticulum membrane. The enzyme 1-acyl-sn-glycerol-3-phosphate acyltransferase converts LPA into phosphatidic acid (1,2-diacyl-sn-glycerol 3-phosphate) by esterifying an acyl-group to the sn-2 position of the glycerol backbone. Next, magnesium-dependent phosphatidate phosphatase catalyzes the conversion of phosphatidic acid into diacylglycerol. Last, the enzyme diacylglycerol O-acyltransferase synthesizes triacylglycerol from diacylglycerol and a fatty acyl-CoA.

## Proteins
Glycerol-3-phosphate dehydrogenase [NAD(+)], cytoplasmic (GPD1, Q5EA88)

## Metabolites
Coenzyme A; DG(14:0/20:5(5Z,8Z,11Z,14Z,17Z)/0:0); Dihydroxyacetone phosphate; Eicosapentaenoyl-CoA; Glycerol 3-phosphate; Hydrogen Ion; LysoPA(14:0/0:0); Meadoyl-CoA; NAD; NADH; PA(14:0/20:5(5Z,8Z,11Z,14Z,17Z)); Phosphate; Tetradecanoyl-CoA ; TG(14:0/20:5(5Z,8Z,11Z,14Z,17Z)/20:3(5Z,8Z,11Z)); Water

## Reactions among these elements
1. Dihydroxyacetone phosphate + NADH => Glycerol 3-phosphate + NAD; catalysed by Glycerol-3-phosphate dehydrogenase [NAD(+)], cytoplasmic (GPD1)
2. Tetradecanoyl-CoA  + Glycerol 3-phosphate => Coenzyme A + LysoPA(14:0/0:0); catalysed by Glycerol-3-phosphate acyltransferase (GNPAT), glycerol-3-phosphate acyltransferase
3. LysoPA(14:0/0:0) + Eicosapentaenoyl-CoA => Coenzyme A + PA(14:0/20:5(5Z,8Z,11Z,14Z,17Z)); catalysed by 1-Acyl-sn-glycerol-3-phosphate acyltransferase (AGPAT1)
4. PA(14:0/20:5(5Z,8Z,11Z,14Z,17Z)) + Water => DG(14:0/20:5(5Z,8Z,11Z,14Z,17Z)/0:0) + Phosphate; catalysed by Phosphatidate phosphatase
5. DG(14:0/20:5(5Z,8Z,11Z,14Z,17Z)/0:0) + Meadoyl-CoA => TG(14:0/20:5(5Z,8Z,11Z,14Z,17Z)/20:3(5Z,8Z,11Z)) + Coenzyme A; catalysed by Diacylglycerol O-acyltransferase

Pathway: De Novo Triacylglycerol Biosynthesis TG(14:0/20:5(5Z,8Z,11Z,14Z,17Z)/20:3(5Z,8Z,11Z)) (PW153033)